One subsystem of Path2Models BMID000000141489, a genome-scale metabolic model of Paenibacillus mucilaginosus 3016: 10 reactions and 8 genes.
The model assigns no subsystems; reactions are grouped by the KEGG pathway of their KEGG reaction, so a group may be only a fragment of its pathway. Arrows are two-way because the pipeline did not curate directions.

1. 6-phospho-D-gluconate:NADP+ 2-oxidoreductase (decarboxylating), EC 1.1.1.-, 1.1.1.44
   CO(2) + D-ribulose 5-phosphate(2-) + NADPH <=> 6-phosphonatooxy-D-gluconate + NADP(+)  (intracellular)
   Genes: PM3016_5312 or PM3016_714

2. D-glucose-6-phosphate:NADP+ 1-oxidoreductase, EC 1.1.1.49
   H(+) + 6-O-phosphono-D-glucono-1,5-lactone + NADPH <=> NADP(+) + beta-D-glucose 6-phosphate(2-)  (intracellular)
   Genes: PM3016_965

3. Isocitrate:NADP+ oxidoreductase (decarboxylating), EC 1.1.1.42
   CO(2) + 2-oxoglutarate + NADPH <=> NADP(+) + isocitrate(3-)  (intracellular)
   Genes: PM3016_1601

4. S-adenosylmethioninamine:spermidine 3-aminopropyltransferase, EC 2.5.1.16, 2.5.1.22
   H(+) + 5'-S-methyl-5'-thioadenosine + spermine(4+) <=> spermidine(3+) + S-adenosylmethioninaminium  (intracellular)
   Genes: PM3016_7191

5. S-adenosylmethioninamine:putrescine 3-aminopropyltransferase, EC 2.5.1.16
   H(+) + spermidine(3+) + 5'-S-methyl-5'-thioadenosine <=> putrescine + S-adenosylmethioninaminium  (intracellular)
   Genes: PM3016_7191

6. S-adenosylmethioninamine:cadaverine 3-aminopropyltransferase, EC 2.5.1.16
   H(+) + 5'-S-methyl-5'-thioadenosine + aminopropylcadaverine <=> S-adenosylmethioninaminium + cadaverine  (intracellular)
   Genes: PM3016_7191

7. (5-Glutamyl)-peptide:amino-acid 5-glutamyltransferase, EC 2.3.2.2
   H2O + R-S-Glutathione <=> H(+) + R-S-Cysteinylglycine + L-glutamate  (intracellular)
   Genes: PM3016_3465

8. glutathione gamma-glutamylaminopeptidase, EC 2.3.2.2, 3.4.11.4, 3.4.19.13
   H2O + glutathione <=> L-cysteinylglycine + L-glutamate  (intracellular)
   Genes: PM3016_3465

9. glutathione:L-amino-acid 5-glutamyltransferase, EC 2.3.2.2
   H(+) + an L-amino acid + glutathione <=> 5-L-glutamyl amino acid + L-cysteinylglycine  (intracellular)
   Genes: PM3016_3465

10. glutathione:hydrogen-peroxide oxidoreductase, EC 1.11.1.9
   hydrogen peroxide + 2 glutathione <=> glutathione disulfide(2-) + 2 H2O  (intracellular)
   Genes: PM3016_3250 or PM3016_6758

Genes: PM3016_5312, PM3016_714, PM3016_965, PM3016_7191, PM3016_3465, PM3016_3250, PM3016_6758, PM3016_1601

Subsystem: Glutathione metabolism